D-Glutamine and D-glutamate metabolism in Nocardia cyriacigeorgica GUH-2
Subsystem of KBase model GCF_000284035.1, a genome-scale metabolic model of Nocardia cyriacigeorgica GUH-2. It holds 3 reactions and 3 genes.
The model file names no subsystems; reactions are grouped by the subsystem or pathway that their identifiers have in BiGG, VMH, KEGG or MetaCyc, so a group may be only a fragment of its pathway.

1. UDP-N-acetylmuramate:L-alanine ligase (ADP-forming) (rxn02286_c0), EC 6.3.2.8
   ATP + L-Alanine + UDP-MurNAc → ADP + Phosphate + H+ + UDP-N-acetylmuramoyl-L-alanine  (cytosol)
   Genes: NOCYR_RS09400

2. UDP-N-acetylmuramoyl-L-alanine:D-glutamate ligase(ADP-forming) (rxn02008_c0), EC 6.3.2.9
   ATP + D-Glutamate + UDP-N-acetylmuramoyl-L-alanine → ADP + Phosphate + H+ + UDP-N-acetylmuramoyl-L-alanyl-D-glutamate  (cytosol)
   Genes: NOCYR_RS09385

3. glutamate racemase (rxn00193_c0), EC 5.1.1.3
   L-Glutamate ⇌ D-Glutamate  (cytosol)
   Genes: NOCYR_RS24280

Genes: NOCYR_RS09400, NOCYR_RS09385, NOCYR_RS24280